Path2Models BMID000000141382: Aflatoxin biosynthesis
Organism: Corynebacterium urealyticum (strain ATCC 43042 / DSM 7109)
1 reaction and 2 genes.
The model assigns no subsystems; reactions are grouped by the KEGG pathway of their KEGG reaction, so a group may be only a fragment of its pathway. Arrows are two-way because the pipeline did not curate directions.

reaction | equation | compartment | EC | gene rule | PMID
Acetyl-CoA:carbon-dioxide ligase (ADP-forming) | H(+) + malonyl-CoA(5-) + ADP + phosphate <=> acetyl-CoA(4-) + ATP + bicarbonate | intracellular | 6.4.1.2 | cur_0446 or cur_1579 | -

Genes: cur_0446, cur_1579